# Arginine and proline metabolism - Francisella tularensis subsp. mediasiatica FSC147
KEGG pathway ftm00330
Organism: Francisella tularensis subsp. mediasiatica FSC147 (Prokaryotes > Bacteria > other Gammaproteobacteria > Francisella)
Projected from a reference pathway through KEGG orthologs, so not all of it need apply to this organism.
Class: Metabolism > Amino acid metabolism

Proline degradation, proline => glutamate (module M00970, complete in this genome)
1) L-Proline => (S)-1-Pyrroline-5-carboxylate. L-Proline + Quinone <=> (S)-1-Pyrroline-5-carboxylate + Hydroquinone (R01253, EC 1.5.5.2). Catalysed by RHH-type transcriptional regulator, proline utilization regulon repressor / proline dehydrogenase / delta 1-pyrroline-5-carboxylate dehydrogenase: putA (FTM_0838).
2) (S)-1-Pyrroline-5-carboxylate <=> L-Glutamate 5-semialdehyde. L-Glutamate 5-semialdehyde <=> (S)-1-Pyrroline-5-carboxylate + H2O (R03314). Non-enzymatic.
3) L-Glutamate 5-semialdehyde => L-Glutamate. L-Glutamate 5-semialdehyde + NADP+ + H2O <=> L-Glutamate + NADPH + H+ (R13148, EC 1.2.1.88). Catalysed by RHH-type transcriptional regulator, proline utilization regulon repressor / proline dehydrogenase / delta 1-pyrroline-5-carboxylate dehydrogenase: putA.

Polyamine biosynthesis, arginine => agmatine => putrescine => spermidine (module M00133, partly present)
1) L-Arginine => Agmatine. L-Arginine <=> Agmatine + CO2 (R00566, EC 4.1.1.19). Catalysed by arginine decarboxylase: FTM_0587.
2) Agmatine => Putrescine. Reaction R01157. No gene is listed for this step.
3) New starting compound: S-Adenosyl-L-methionine => S-Adenosylmethioninamine. S-Adenosyl-L-methionine + H+ <=> S-Adenosylmethioninamine + CO2 (R00178, EC 4.1.1.50). Catalysed by S-adenosylmethionine decarboxylase: FTM_0585.
4) S-Adenosylmethioninamine + Putrescine => Spermidine. S-Adenosylmethioninamine + Putrescine <=> 5'-Methylthioadenosine + Spermidine (R01920, EC 2.5.1.16). Catalysed by spermidine synthase: FTM_0586.

Further reactions
* (S)-1-Pyrroline-5-carboxylate <=> L-Proline. L-Proline + NADP+ <=> (S)-1-Pyrroline-5-carboxylate + NADPH + H+ (R01251, EC 1.5.1.2). Catalysed by pyrroline-5-carboxylate reductase: proC (FTM_0340).
* (S)-1-Pyrroline-5-carboxylate <=> L-Proline. L-Proline + NAD+ <=> (S)-1-Pyrroline-5-carboxylate + NADH + H+ (R01248, EC 1.5.1.2). Catalysed by pyrroline-5-carboxylate reductase: proC.
* N-Carbamoylputrescine => Putrescine. N-Carbamoylputrescine + H2O <=> Putrescine + CO2 + Ammonia (R01152, EC 3.5.1.53). Catalysed by N-carbamoylputrescine amidase: FTM_0589.
* L-Glutamate 5-semialdehyde => L-Glutamate. L-Glutamate 5-semialdehyde + NAD+ + H2O <=> L-Glutamate + NADH + H+ (R00245, EC 1.2.1.88). Catalysed by RHH-type transcriptional regulator, proline utilization regulon repressor / proline dehydrogenase / delta 1-pyrroline-5-carboxylate dehydrogenase: putA.
* (S)-1-Pyrroline-5-carboxylate => L-Glutamate. (S)-1-Pyrroline-5-carboxylate + NAD+ + 2 H2O <=> L-Glutamate + NADH + H+ (R00707, EC 1.2.1.88). Catalysed by RHH-type transcriptional regulator, proline utilization regulon repressor / proline dehydrogenase / delta 1-pyrroline-5-carboxylate dehydrogenase: putA.
* L-1-Pyrroline-3-hydroxy-5-carboxylate => Hydroxyproline. Hydroxyproline + NAD+ <=> L-1-Pyrroline-3-hydroxy-5-carboxylate + NADH + H+ (R03291, EC 1.5.1.2). Catalysed by pyrroline-5-carboxylate reductase: proC.
* L-1-Pyrroline-3-hydroxy-5-carboxylate => Hydroxyproline. Hydroxyproline + NADP+ <=> L-1-Pyrroline-3-hydroxy-5-carboxylate + NADPH + H+ (R03293, EC 1.5.1.2). Catalysed by pyrroline-5-carboxylate reductase: proC.
* L-4-Hydroxyglutamate semialdehyde => L-erythro-4-Hydroxyglutamate. L-erythro-4-Hydroxyglutamate + NADH + H+ <=> L-4-Hydroxyglutamate semialdehyde + NAD+ + H2O (R05051, EC 1.2.1.88). Catalysed by RHH-type transcriptional regulator, proline utilization regulon repressor / proline dehydrogenase / delta 1-pyrroline-5-carboxylate dehydrogenase: putA.
* L-erythro-4-Hydroxyglutamate => (4R)-4-Hydroxy-2-oxoglutarate. L-erythro-4-Hydroxyglutamate + 2-Oxoglutarate <=> (4R)-4-Hydroxy-2-oxoglutarate + L-Glutamate (R05052, EC 2.6.1.1). Catalysed by aspartate aminotransferase: FTM_0823, FTM_0473.
* L-1-Pyrroline-3-hydroxy-5-carboxylate => L-erythro-4-Hydroxyglutamate. L-1-Pyrroline-3-hydroxy-5-carboxylate + NAD+ + 2 H2O <=> L-erythro-4-Hydroxyglutamate + NADH + H+ (R04444, EC 1.2.1.88). Catalysed by RHH-type transcriptional regulator, proline utilization regulon repressor / proline dehydrogenase / delta 1-pyrroline-5-carboxylate dehydrogenase: putA.
* L-1-Pyrroline-3-hydroxy-5-carboxylate => L-erythro-4-Hydroxyglutamate. L-1-Pyrroline-3-hydroxy-5-carboxylate + NADP+ + 2 H2O <=> L-erythro-4-Hydroxyglutamate + NADPH + H+ (R04445, EC 1.2.1.88). Catalysed by RHH-type transcriptional regulator, proline utilization regulon repressor / proline dehydrogenase / delta 1-pyrroline-5-carboxylate dehydrogenase: putA.

Compounds on the reference map, across all species
Peptide; S-Adenosyl-L-methionine; Pyruvate; L-Glutamate; Glyoxylate; L-Arginine; L-Ornithine; Urea; Putrescine; L-Proline; Agmatine; Sarcosine; p-Coumaroyl-CoA; Creatine; Spermidine; 4-Aminobutanoate; Feruloyl-CoA; 5-Aminopentanoate; 2,5-Dioxopentanoate; N-Carbamoylputrescine; L-Aspartate 4-semialdehyde; Nitric oxide; 4-Aminobutyraldehyde; Guanidinoacetate; Spermine; D-Proline; Creatinine; Homocarnosine; 1,3-Diaminopropane; 4-Guanidinobutanoate; N-Carbamoylsarcosine; 5-Amino-2-oxopentanoic acid; S-Adenosylmethioninamine; Hydroxyproline; L-Glutamate 5-semialdehyde; Nopaline; 4-Oxoproline; Phosphocreatine; N-Methylhydantoin; 4-Guanidinobutanal; N-Acetylputrescine; 4-Acetamidobutanoate; 4-Guanidinobutanamide; Phosphoguanidinoacetate; L-Glutamyl 5-phosphate; N2-Succinyl-L-arginine; Norspermidine; N2-Succinyl-L-ornithine; cis-4-Hydroxy-D-proline; 1-Pyrroline-2-carboxylate; 5-Guanidino-2-oxopentanoate; (S)-1-Pyrroline-5-carboxylate; Octopine; L-1-Pyrroline-3-hydroxy-5-carboxylate; 1-Pyrroline-4-hydroxy-2-carboxylate; p-Coumaroylagmatine; trans-3-Hydroxy-L-proline; N-Succinyl-L-glutamate; N-Succinyl-L-glutamate 5-semialdehyde; N(omega)-Hydroxyarginine; N4-Acetylaminobutanal; L-4-Hydroxyglutamate semialdehyde; Linatine; 2-Oxo-4-hydroxy-5-aminovalerate; Pyrrole-2-carboxylate; L-Arginine phosphate; (4R)-4-Hydroxy-2-oxoglutarate; L-erythro-4-Hydroxyglutamate; Feruloylputrescine; gamma-L-Glutamylputrescine; gamma-Glutamyl-gamma-aminobutyraldehyde; 4-(L-gamma-Glutamylamino)butanoate; Carboxyspermidine; Carboxynorspermidine; Feruloylagmatine; p-Coumaroylputrescine

Modules complete in this genome
* Proline degradation, proline => glutamate (M00970)
